# Metabolic pathways - Seriola dumerili (greater amberjack) (part 6 of 14)
KEGG pathway sdu01100
Organism: Seriola dumerili (greater amberjack) (Eukaryotes > Animals > Fishes > other Teleostei)
Derived from the reference map by orthology, which does not show that the pathway is active here.

## Lipoic acid biosynthesis, animals and bacteria, octanoyl-ACP => dihydrolipoyl-H => dihydrolipoyl-E2 (module M00883, complete in this genome)
Step 3: Dihydrolipoylprotein <=> Enzyme N6-(dihydrolipoyl)lysine. Dihydrolipoylprotein + Lipoyl-carrier protein E2 <=> Glycine cleavage system H + Enzyme N6-(dihydrolipoyl)lysine (R12432, EC 2.3.1.204). Catalysed by lipoyltransferase 1: lipt1 (111240055).

## Betaine metabolism, animals, betaine => glycine (module M00974, complete in this genome)
Step 1: Betaine <=> N,N-Dimethylglycine. Betaine + L-Homocysteine <=> N,N-Dimethylglycine + L-Methionine (R02821, EC 2.1.1.5). Catalysed by betaine-homocysteine S-methyltransferase: 111229230, 111237735, 111237759, bhmt (111239026).
Step 2: N,N-Dimethylglycine <=> Sarcosine. N,N-Dimethylglycine + Tetrahydrofolate + Electron-transferring flavoprotein <=> Sarcosine + 5,10-Methylenetetrahydrofolate + Reduced electron-transferring flavoprotein (R01565, EC 1.5.8.4). Catalysed by dimethylglycine dehydrogenase: dmgdh (111239025).
Step 3: Sarcosine <=> Glycine. Sarcosine + Tetrahydrofolate + Electron-transferring flavoprotein <=> Glycine + 5,10-Methylenetetrahydrofolate + Reduced electron-transferring flavoprotein (R00611, EC 1.5.8.3). Catalysed by sarcosine dehydrogenase: sardh (111238764).

## GDP-Man biosynthesis, Man => GDP-Man (module M01015, complete in this genome)
Step 1: D-Mannose <=> D-Mannose 6-phosphate. ATP + D-Mannose <=> ADP + D-Mannose 6-phosphate (R01326, EC 2.7.1.1). Catalysed by hexokinase: 111217720, hk1, hk2, 111233081, 111235835.
Step 2: D-Mannose 6-phosphate <=> D-Mannose 1-phosphate (R01818, EC 5.4.2.8). Catalysed by phosphomannomutase: pmm2 (111218004), pmm1 (111239197).
Step 3: D-Mannose 1-phosphate <=> GDP-mannose. GTP + D-Mannose 1-phosphate <=> Diphosphate + GDP-mannose (R00885, EC 2.7.7.13). Catalysed by mannose-1-phosphate guanylyltransferase: gmppaa (111218359), gmppb (111219528).

## GABA biosynthesis, eukaryotes, putrescine => GABA (module M00135, complete in this genome)
Step 1: Putrescine <=> N-Acetylputrescine. Reaction R01156. No gene is listed for this step.
Step 2: N-Acetylputrescine <=> N4-Acetylaminobutanal. N-Acetylputrescine + H2O + Oxygen <=> N4-Acetylaminobutanal + Ammonia + Hydrogen peroxide (R04025, EC 1.4.3.4). Catalysed by monoamine oxidase: maoa (111237990), si:ch211-127i16.2 (111238498).
Step 3: N4-Acetylaminobutanal <=> 4-Acetamidobutanoate. N4-Acetylaminobutanal + NAD+ + H2O <=> 4-Acetamidobutanoate + NADH + H+ (R05050, EC 1.2.1.3). Catalysed by aldehyde dehydrogenase (NAD+): aldh3a2b (111217232), aldh16a1 (111223768), aldh2 (111225913), 111226283, 111226286; aldehyde dehydrogenase family 9 member A1: aldh9a1b (111228945), 111231960; aldehyde dehydrogenase family 7 member A1: aldh7a1.
Step 4: 4-Acetamidobutanoate <=> 4-Aminobutanoate. Reaction R01987. No gene is listed for this step.

## Lactosylceramide biosynthesis (module M00066, complete in this genome)
Step 1: N-Acylsphingosine <=> Glucosylceramide. UDP-glucose + N-Acylsphingosine <=> UDP + Glucosylceramide (R01497, EC 2.4.1.80). Catalysed by ceramide glucosyltransferase: ugcg (111238820).
Step 2: Glucosylceramide <=> Lactosylceramide. Glucosylceramide + UDP-alpha-D-galactose <=> Lactosylceramide + UDP (R03354, EC 2.4.1.274). Catalysed by beta-1,4-galactosyltransferase 6: b4galt6 (111231790); beta-1,4-galactosyltransferase 5: b4galt5 (111217357).

## Glutathione biosynthesis, glutamate => glutathione (module M00118, complete in this genome)
Step 1: L-Glutamate <=> gamma-L-Glutamyl-L-cysteine. ATP + L-Glutamate + L-Cysteine <=> ADP + Orthophosphate + gamma-L-Glutamyl-L-cysteine (R00894, EC 6.3.2.2). Catalysed by glutamate---cysteine ligase catalytic subunit: gclc (111235190); glutamate---cysteine ligase regulatory subunit: gclm (111232165).
Step 2: gamma-L-Glutamyl-L-cysteine <=> Glutathione. ATP + gamma-L-Glutamyl-L-cysteine + Glycine <=> ADP + Orthophosphate + Glutathione (R00497, EC 6.3.2.3). Catalysed by glutathione synthase: 111230735, gss (111230751).

## Cholecalciferol biosynthesis (module M00103, complete in this genome)
Step 1: 7-Dehydrocholesterol <=> Vitamin D3. 7-Dehydrocholesterol + hn <=> Vitamin D3 (R03311). Non-enzymatic.
Step 2: Vitamin D3 <=> Calcidiol. Calcidiol + [Oxidized NADPH---hemoprotein reductase] + H2O <=> Vitamin D3 + [Reduced NADPH---hemoprotein reductase] + Oxygen (R03611, EC 1.14.14.24). Catalysed by vitamin D 25-hydroxylase: cyp2r1 (111236567).
Step 3: Calcidiol <=> Calcitriol. Calcidiol + 2 Reduced adrenal ferredoxin + 2 H+ + Oxygen <=> Calcitriol + Oxidized adrenal ferredoxin + H2O (R03610, EC 1.14.15.18). Catalysed by calcidiol 1-monooxygenase (25-hydroxyvitamin D3 1alpha-hydroxylase): cyp27b1 (111221905).

## Sphingosine degradation (module M00100, complete in this genome)
Step 1: Sphingosine <=> Sphingosine 1-phosphate. Sphingosine + ATP <=> Sphingosine 1-phosphate + ADP (R01926, EC 2.7.1.91). Catalysed by sphingosine kinase: sphk2 (111229972), 111230210, sphk1 (111236346).
Step 2: Sphingosine 1-phosphate <=> Ethanolamine phosphate. Sphingosine 1-phosphate <=> Ethanolamine phosphate + Hexadecenal (R06516, EC 4.1.2.27). Catalysed by sphinganine-1-phosphate aldolase: sgpl1 (111220576).

## Glycosphingolipid biosynthesis, lacto-series, LacCer => Lc4Cer (module M00070, complete in this genome)
Step 1: Lactosylceramide <=> Lc3Cer. UDP-N-acetyl-D-glucosamine + Lactosylceramide <=> UDP + Lc3Cer (R05971, EC 2.4.1.206). Catalysed by beta-1,3-N-acetylglucosaminyltransferase 5: b3gnt5 (111228747), b3gnt5a (111231897).
Step 2: Lc3Cer <=> Lc4Cer. UDP-D-galactose + Lc3Cer <=> UDP + Lc4Cer (R06006, EC 2.4.1.86). Catalysed by beta-1,3-galactosyltransferase 1: b3galt1b (111218695), 111222736; beta-1,3-galactosyltransferase 2: 111216670, 111216686, 111224909, b3galt8 (111226146), 111226588, b3galt2 (111227578), 111228760.

## Glycogen degradation, glycogen => glucose-6P (module M00855, complete in this genome)
Step 1: Starch <=> D-Glucose 1-phosphate. Starch + Orthophosphate <=> Amylose + D-Glucose 1-phosphate (R02111, EC 2.4.1.1). Catalysed by glycogen phosphorylase: pygmb (111223599), pygb (111224194), pygl (111225448), pygma (111234501); glycogen debranching enzyme: agla (111233892), 111237619.
Step 2: D-Glucose 1-phosphate <=> D-Glucose 6-phosphate (R08639, EC 5.4.2.2). Catalysed by phosphoglucomutase: pgm1, 111229116.

## GDP-L-Fuc biosynthesis, GDP-Man => GDP-L-Fuc (module M01016, complete in this genome)
Step 1: GDP-mannose <=> GDP-4-dehydro-6-deoxy-D-mannose. GDP-mannose <=> GDP-4-dehydro-6-deoxy-D-mannose + H2O (R00888, EC 4.2.1.47). Catalysed by GDPmannose 4,6-dehydratase: gmds (111227537).
Step 2: GDP-4-dehydro-6-deoxy-D-mannose <=> GDP-L-fucose. GDP-L-fucose + NADP+ <=> GDP-4-dehydro-6-deoxy-D-mannose + NADPH + H+ (R05692, EC 1.1.1.271). Catalysed by GDP-L-fucose synthase: 111227152, 111227507, 111227571.

## GDP-L-Fuc biosynthesis, L-Fuc => GDP-L-Fuc (module M01001, complete in this genome)
Step 1: L-Fucose <=> L-Fucose 1-phosphate. ATP + L-Fucose <=> ADP + L-Fucose 1-phosphate (R03161, EC 2.7.1.52). Catalysed by fucokinase: fcsk (111231882).
Step 2: L-Fucose 1-phosphate <=> GDP-L-fucose. GTP + L-Fucose 1-phosphate <=> Diphosphate + GDP-L-fucose (R01951, EC 2.7.7.30). Catalysed by fucose-1-phosphate guanylyltransferase: fpgt (111232156).

## Bile acid biosynthesis, cholesterol => cholate/chenodeoxycholate (module M00104, partly present)
Step 1: Cholesterol <=> 7alpha-Hydroxycholesterol. Cholesterol + Oxygen + [Reduced NADPH---hemoprotein reductase] <=> 7alpha-Hydroxycholesterol + [Oxidized NADPH---hemoprotein reductase] + H2O (R01463, EC 1.14.14.23). Catalysed by cholesterol 7alpha-monooxygenase: cyp7a1 (111233897).
Step 2: 7alpha-Hydroxycholesterol <=> 7alpha-Hydroxycholest-4-en-3-one. 7alpha-Hydroxycholesterol + NAD+ <=> 7alpha-Hydroxycholest-4-en-3-one + NADH + H+ (R04263, EC 1.1.1.181). Catalysed by cholest-5-ene-3beta,7alpha-diol 3beta-dehydrogenase: hsd3b7 (111217691).
Step 3: 7alpha-Hydroxycholest-4-en-3-one <=> 4-Cholesten-7alpha,12alpha-diol-3-one. 7alpha-Hydroxycholest-4-en-3-one + [Reduced NADPH---hemoprotein reductase] + Oxygen <=> 4-Cholesten-7alpha,12alpha-diol-3-one + [Oxidized NADPH---hemoprotein reductase] + H2O (R04826, EC 1.14.14.139). Catalysed by sterol 12-alpha-hydroxylase: 111231161.
Step 4: 4-Cholesten-7alpha,12alpha-diol-3-one <=> 7alpha,12alpha-Dihydroxy-5beta-cholestan-3-one. 7alpha,12alpha-Dihydroxy-5beta-cholestan-3-one + NADP+ <=> 4-Cholesten-7alpha,12alpha-diol-3-one + NADPH + H+ (R04823, EC 1.3.1.3). Catalysed by 3-oxo-5-beta-steroid 4-dehydrogenase: 111224733, 111229638.
Step 5: 7alpha,12alpha-Dihydroxy-5beta-cholestan-3-one <=> 3alpha,7alpha,12alpha-Trihydroxy-5beta-cholestane. Reaction R04824 or R04825. No gene is listed for this step.
Step 6: 3alpha,7alpha,12alpha-Trihydroxy-5beta-cholestane <=> 3alpha,7alpha,12alpha,26-Tetrahydroxy-5beta-cholestane. 3alpha,7alpha,12alpha-Trihydroxy-5beta-cholestane + Oxygen + 2 H+ + 2 Reduced adrenal ferredoxin <=> 3alpha,7alpha,12alpha,26-Tetrahydroxy-5beta-cholestane + H2O + 2 Oxidized adrenal ferredoxin (R04807, EC 1.14.15.15). Catalysed by cholestanetriol 26-monooxygenase: 111218457, si:dkey-91i10.3 (111218691), si:ch211-113j14.1 (111222696).
Step 7: 3alpha,7alpha,12alpha,26-Tetrahydroxy-5beta-cholestane <=> 3alpha,7alpha,12alpha-Trihydroxy-5beta-cholestan-26-al (R08759, EC 1.14.15.15). Catalysed by cholestanetriol 26-monooxygenase: 111218457, si:dkey-91i10.3, si:ch211-113j14.1.
Step 8: 3alpha,7alpha,12alpha-Trihydroxy-5beta-cholestan-26-al <=> 3alpha,7alpha,12alpha-Trihydroxy-5beta-cholestanoate. 3alpha,7alpha,12alpha-Trihydroxy-5beta-cholestan-26-al + Oxygen + 2 H+ + 2 Reduced adrenal ferredoxin <=> 3alpha,7alpha,12alpha-Trihydroxy-5beta-cholestanoate + H2O + 2 Oxidized adrenal ferredoxin (R08761, EC 1.14.15.15). Catalysed by cholestanetriol 26-monooxygenase: 111218457, si:dkey-91i10.3, si:ch211-113j14.1.
Step 9: 3alpha,7alpha,12alpha-Trihydroxy-5beta-cholestanoate <=> (25R)-3alpha,7alpha,12alpha-Trihydroxy-5beta-cholestan-26-oyl-CoA. Reaction R08733. No gene is listed for this step.
Step 10: (25R)-3alpha,7alpha,12alpha-Trihydroxy-5beta-cholestan-26-oyl-CoA <=> (25S)-3alpha,7alpha,12alpha-Trihydroxy-5beta-cholestan-26-oyl-CoA (R08734, EC 5.1.99.4). Catalysed by alpha-methylacyl-CoA racemase: amacr (111239899).
Step 11: (25S)-3alpha,7alpha,12alpha-Trihydroxy-5beta-cholestan-26-oyl-CoA <=> (24E)-3alpha,7alpha,12alpha-Trihydroxy-5beta-cholest-24-enoyl-CoA. Reaction R08735. No gene is listed for this step.
Step 12: (24E)-3alpha,7alpha,12alpha-Trihydroxy-5beta-cholest-24-enoyl-CoA <=> (24R,25R)-3alpha,7alpha,12alpha,24-Tetrahydroxy-5beta-cholestanoyl-CoA. (24R,25R)-3alpha,7alpha,12alpha,24-Tetrahydroxy-5beta-cholestanoyl-CoA <=> (24E)-3alpha,7alpha,12alpha-Trihydroxy-5beta-cholest-24-enoyl-CoA + H2O (R04813, EC 4.2.1.107). Catalysed by (3R)-3-hydroxyacyl-CoA dehydrogenase / 3a,7a,12a-trihydroxy-5b-cholest-24-enoyl-CoA hydratase / enoyl-CoA hydratase 2: hsd17b4.
Step 13: (24R,25R)-3alpha,7alpha,12alpha,24-Tetrahydroxy-5beta-cholestanoyl-CoA <=> 3alpha,7alpha,12alpha-Trihydroxy-5beta-24-oxocholestanoyl-CoA. (24R,25R)-3alpha,7alpha,12alpha,24-Tetrahydroxy-5beta-cholestanoyl-CoA + NAD+ <=> 3alpha,7alpha,12alpha-Trihydroxy-5beta-24-oxocholestanoyl-CoA + NADH + H+ (R04812, EC 1.1.1.-). Catalysed by (3R)-3-hydroxyacyl-CoA dehydrogenase / 3a,7a,12a-trihydroxy-5b-cholest-24-enoyl-CoA hydratase / enoyl-CoA hydratase 2: hsd17b4.
Step 14: 3alpha,7alpha,12alpha-Trihydroxy-5beta-24-oxocholestanoyl-CoA <=> Choloyl-CoA. Propanoyl-CoA + Choloyl-CoA <=> CoA + 3alpha,7alpha,12alpha-Trihydroxy-5beta-24-oxocholestanoyl-CoA (R03719, EC 2.3.1.176). Catalysed by sterol carrier protein 2: scp2a.
Step 15: Choloyl-CoA <=> Cholic acid. Choloyl-CoA + H2O <=> Cholic acid + CoA (R07296, EC 3.1.2.27). Catalysed by bile acid-CoA:amino acid N-acyltransferase: 111221490; acyl-CoA thioesterase 8: acot8 (111221847).
Step 16: From the product of step 2: 7alpha-Hydroxycholest-4-en-3-one <=> 7alpha-Hydroxy-5beta-cholestan-3-one. 7alpha-Hydroxy-5beta-cholestan-3-one + NADP+ <=> 7alpha-Hydroxycholest-4-en-3-one + NADPH + H+ (R04817, EC 1.3.1.3). Catalysed by 3-oxo-5-beta-steroid 4-dehydrogenase: 111224733, 111229638.
Step 17: 7alpha-Hydroxy-5beta-cholestan-3-one <=> 3alpha,7alpha-Dihydroxy-5beta-cholestane. Reaction R04818 or R04819. No gene is listed for this step.
Step 18: 3alpha,7alpha-Dihydroxy-5beta-cholestane <=> 3alpha,7alpha,26-Trihydroxy-5beta-cholestane. 3alpha,7alpha-Dihydroxy-5beta-cholestane + Oxygen + 2 H+ + 2 Reduced adrenal ferredoxin <=> 3alpha,7alpha,26-Trihydroxy-5beta-cholestane + H2O + 2 Oxidized adrenal ferredoxin (R04806, EC 1.14.15.15). Catalysed by cholestanetriol 26-monooxygenase: 111218457, si:dkey-91i10.3, si:ch211-113j14.1.
Step 19: 3alpha,7alpha,26-Trihydroxy-5beta-cholestane <=> 3alpha,7alpha-Dihydroxy-5beta-cholestan-26-al (R08758, EC 1.14.15.15). Catalysed by cholestanetriol 26-monooxygenase: 111218457, si:dkey-91i10.3, si:ch211-113j14.1.
Step 20: 3alpha,7alpha-Dihydroxy-5beta-cholestan-26-al <=> 3alpha,7alpha-Dihydroxy-5beta-cholestanate. 3alpha,7alpha-Dihydroxy-5beta-cholestan-26-al + Oxygen + 2 H+ + 2 Reduced adrenal ferredoxin <=> 3alpha,7alpha-Dihydroxy-5beta-cholestanate + H2O + 2 Oxidized adrenal ferredoxin (R08760, EC 1.14.15.15). Catalysed by cholestanetriol 26-monooxygenase: 111218457, si:dkey-91i10.3, si:ch211-113j14.1.
Step 21: 3alpha,7alpha-Dihydroxy-5beta-cholestanate <=> (25R)-3alpha,7alpha-Dihydroxy-5beta-cholestanoyl-CoA. Reaction R08738. No gene is listed for this step.
Step 22: (25R)-3alpha,7alpha-Dihydroxy-5beta-cholestanoyl-CoA <=> (25S)-3alpha,7alpha-Dihydroxy-5beta-cholestanoyl-CoA (R08739, EC 5.1.99.4). Catalysed by alpha-methylacyl-CoA racemase: amacr.
Step 23: (25S)-3alpha,7alpha-Dihydroxy-5beta-cholestanoyl-CoA <=> (24E)-3alpha,7alpha-Dihydroxy-5beta-cholest-24-enoyl-CoA. Reaction R08740. No gene is listed for this step.
Step 24: (24E)-3alpha,7alpha-Dihydroxy-5beta-cholest-24-enoyl-CoA <=> (24R,25R)-3alpha,7alpha,24-Trihydroxy-5beta-cholestanoyl-CoA. (24E)-3alpha,7alpha-Dihydroxy-5beta-cholest-24-enoyl-CoA + H2O <=> (24R,25R)-3alpha,7alpha,24-Trihydroxy-5beta-cholestanoyl-CoA (R04809, EC 4.2.1.107). Catalysed by (3R)-3-hydroxyacyl-CoA dehydrogenase / 3a,7a,12a-trihydroxy-5b-cholest-24-enoyl-CoA hydratase / enoyl-CoA hydratase 2: hsd17b4.
Step 25: (24R,25R)-3alpha,7alpha,24-Trihydroxy-5beta-cholestanoyl-CoA <=> 3alpha,7alpha-Dihydroxy-5beta-24-oxocholestanoyl-CoA. (24R,25R)-3alpha,7alpha,24-Trihydroxy-5beta-cholestanoyl-CoA + NAD+ <=> 3alpha,7alpha-Dihydroxy-5beta-24-oxocholestanoyl-CoA + NADH + H+ (R04810, EC 1.1.1.-). Catalysed by (3R)-3-hydroxyacyl-CoA dehydrogenase / 3a,7a,12a-trihydroxy-5b-cholest-24-enoyl-CoA hydratase / enoyl-CoA hydratase 2: hsd17b4.
Step 26: 3alpha,7alpha-Dihydroxy-5beta-24-oxocholestanoyl-CoA <=> Chenodeoxycholoyl-CoA. Propanoyl-CoA + Chenodeoxycholoyl-CoA <=> CoA + 3alpha,7alpha-Dihydroxy-5beta-24-oxocholestanoyl-CoA (R04811, EC 2.3.1.176). Catalysed by sterol carrier protein 2: scp2a.
Step 27: Chenodeoxycholoyl-CoA <=> Chenodeoxycholate. Chenodeoxycholate + CoA <=> Chenodeoxycholoyl-CoA + H2O (R03974, EC 3.1.2.27). Catalysed by bile acid-CoA:amino acid N-acyltransferase: 111221490; acyl-CoA thioesterase 8: acot8.

## Photorespiration (module M00532, partly present)
Step 1: D-Ribulose 1,5-bisphosphate <=> 2-Phosphoglycolate + 3-Phospho-D-glycerate. Reaction R03140. No gene is listed for this step.
Step 2: 2-Phosphoglycolate <=> Glycolate. 2-Phosphoglycolate + H2O <=> Glycolate + Orthophosphate (R01334, EC 3.1.3.18). Catalysed by phosphoglycolate phosphatase: pgp (111220060).
Step 3: Glycolate + Oxygen <=> Glyoxylate + Hydrogen peroxide (R00475, EC 1.1.3.15). Catalysed by (S)-2-hydroxy-acid oxidase: hao2 (111218384), hao1 (111227959).
Step 4: Hydrogen peroxide => Oxygen. 2 Hydrogen peroxide <=> Oxygen + 2 H2O (R00009, EC 1.11.1.6). Catalysed by catalase: cat (111229644).
Step 5: From the product of step 3: Glyoxylate + L-Glutamate <=> 2-Oxoglutarate + Glycine. Glycine + 2-Oxoglutarate <=> Glyoxylate + L-Glutamate (R00372, EC 2.6.1.44). Catalysed by alanine-glyoxylate transaminase / (R)-3-amino-2-methylpropionate-pyruvate transaminase: agxt2 (111234697), 111234704; alanine-glyoxylate transaminase / serine-glyoxylate transaminase / serine-pyruvate transaminase: agxta (111231989), agxtb (111238989).
  Alternative to step 5: Glyoxylate <=> Glycine. L-Alanine + Glyoxylate <=> Pyruvate + Glycine (R00369, EC 2.6.1.44). Catalysed by alanine-glyoxylate transaminase / (R)-3-amino-2-methylpropionate-pyruvate transaminase: agxt2, 111234704; alanine-glyoxylate transaminase / serine-glyoxylate transaminase / serine-pyruvate transaminase: agxta, agxtb.
Step 6: Glycine <=> L-Serine. Reaction R00945 (111219034, shmt2, shmt1), as in step 1 of module M00141.
Step 7: L-Serine + Glyoxylate <=> Hydroxypyruvate + Glycine (R00588, EC 2.6.1.45). Catalysed by alanine-glyoxylate transaminase / serine-glyoxylate transaminase / serine-pyruvate transaminase: agxta, agxtb.
Step 8: Hydroxypyruvate <=> D-Glycerate. D-Glycerate + NAD+ <=> Hydroxypyruvate + NADH + H+ (R01388, EC 1.1.1.81). Catalysed by glyoxylate/hydroxypyruvate reductase: grhpra (111226491), grhprb (111231441). Alternatively: D-Glycerate + NADP+ <=> Hydroxypyruvate + NADPH + H+ (R01392, EC 1.1.1.79, 1.1.1.81). Catalysed by glyoxylate/hydroxypyruvate reductase: grhpra, grhprb.
Step 9: D-Glycerate <=> 3-Phospho-D-glycerate. Reaction R01514. No gene is listed for this step.
Step 10: From the product of step 7: Glycine <=> Ammonia. Reaction R01221 (gldc, dldh, amt, 111228559, gcshb), as in step 4 of module M00621.

## Tetrahydrofolate biosynthesis, GTP => THF (module M00126, partly present)
Step 1: GTP <=> Formamidopyrimidine nucleoside triphosphate. Reaction R00428 (gch2, 111220778, gch1, 111235183), as in step 1 of module M00842.
Step 2: Formamidopyrimidine nucleoside triphosphate <=> 2,5-Diaminopyrimidine nucleoside triphosphate. Reaction R05046 (gch2, 111220778, gch1, 111235183), as in step 2 of module M00842.
Step 3: 2,5-Diaminopyrimidine nucleoside triphosphate <=> 2,5-Diamino-6-(5'-triphosphoryl-3',4'-trihydroxy-2'-oxopentyl)-amino-4-oxopyrimidine. Reaction R05048 (gch2, 111220778, gch1, 111235183), as in step 3 of module M00842.
Step 4: 2,5-Diamino-6-(5'-triphosphoryl-3',4'-trihydroxy-2'-oxopentyl)-amino-4-oxopyrimidine <=> 7,8-Dihydroneopterin 3'-triphosphate. Reaction R04639 (gch2, 111220778, gch1, 111235183), as in step 4 of module M00842.
Step 5: 7,8-Dihydroneopterin 3'-triphosphate <=> Dihydroneopterin phosphate. Reaction R04638. No gene is listed for this step.
Step 6: Dihydroneopterin phosphate <=> 7,8-Dihydroneopterin. Reaction R04621. No gene is listed for this step.
  Alternative to steps 5-6: 7,8-Dihydroneopterin 3'-triphosphate <=> 7,8-Dihydroneopterin. 7,8-Dihydroneopterin 3'-triphosphate + 3 H2O <=> 7,8-Dihydroneopterin + 3 Orthophosphate (R04620, EC 3.1.3.1). Catalysed by alkaline phosphatase: 111226801, alp3 (111232839), alpl (111233566), alpi.1 (111234489).
Step 7: 7,8-Dihydroneopterin <=> 6-(Hydroxymethyl)-7,8-dihydropterin. Reaction R03504. No gene is listed for this step.
Step 8: 6-(Hydroxymethyl)-7,8-dihydropterin <=> 6-Hydroxymethyl-7,8-dihydropterin diphosphate. Reaction R03503. No gene is listed for this step.
Step 9: From the product of step 7: 6-(Hydroxymethyl)-7,8-dihydropterin <=> Dihydropteroate. Reaction R03066. No gene is listed for this step.
Step 10: From the product of step 8: 6-Hydroxymethyl-7,8-dihydropterin diphosphate <=> Dihydropteroate. Reaction R03067. No gene is listed for this step.
Step 11: Dihydropteroate <=> Dihydrofolate. ATP + Dihydropteroate + L-Glutamate <=> ADP + Orthophosphate + Dihydrofolate (R02237, EC 6.3.2.17). Catalysed by folylpolyglutamate synthase: fpgs (111221170).
Step 12: Dihydrofolate <=> Tetrahydrofolate. Tetrahydrofolate + NAD+ <=> Dihydrofolate + NADH + H+ (R00936, EC 1.5.1.3). Catalysed by dihydrofolate reductase: zgc:153031 (111228663), dhfr (111230380). Alternatively: Tetrahydrofolate + NADP+ <=> Dihydrofolate + NADPH + H+ (R00939, EC 1.5.1.3). Catalysed by dihydrofolate reductase: zgc:153031, dhfr.

## De novo pyrimidine biosynthesis, glutamine (+ PRPP) => UMP (module M00051, partly present)
Step 1: L-Glutamine <=> Carbamoyl phosphate. 2 ATP + L-Glutamine + HCO3- + H2O <=> 2 ADP + Orthophosphate + L-Glutamate + Carbamoyl phosphate (R00575, EC 6.3.5.5). Catalysed by carbamoyl-phosphate synthase / aspartate carbamoyltransferase / dihydroorotase: cad (111235926).
Step 2: Carbamoyl phosphate <=> N-Carbamoyl-L-aspartate. Carbamoyl phosphate + L-Aspartate <=> Orthophosphate + N-Carbamoyl-L-aspartate (R01397, EC 2.1.3.2). Catalysed by carbamoyl-phosphate synthase / aspartate carbamoyltransferase / dihydroorotase: cad.
Step 3: N-Carbamoyl-L-aspartate <=> (S)-Dihydroorotate. (S)-Dihydroorotate + H2O <=> N-Carbamoyl-L-aspartate (R01993, EC 3.5.2.3). Catalysed by carbamoyl-phosphate synthase / aspartate carbamoyltransferase / dihydroorotase: cad.
Step 4: (S)-Dihydroorotate <=> Orotate. (S)-Dihydroorotate + Quinone <=> Orotate + Hydroquinone (R01868, EC 1.3.5.2). Catalysed by dihydroorotate dehydrogenase: dhodh (111238431).
Step 5: Orotate + 5-Phospho-alpha-D-ribose 1-diphosphate <=> Orotidine 5'-phosphate. Orotidine 5'-phosphate + Diphosphate <=> Orotate + 5-Phospho-alpha-D-ribose 1-diphosphate (R01870, EC 2.4.2.10). Catalysed by uridine monophosphate synthetase: umps (111218867), 111218868.
Step 6: Orotidine 5'-phosphate <=> UMP. Orotidine 5'-phosphate <=> UMP + CO2 (R00965, EC 4.1.1.23). Catalysed by uridine monophosphate synthetase: umps, 111218868.

## Malonate semialdehyde pathway, propanoyl-CoA => acetyl-CoA (module M00013, partly present)
Step 1: Propanoyl-CoA <=> Propenoyl-CoA. Electron-transferring flavoprotein + Propanoyl-CoA <=> Reduced electron-transferring flavoprotein + Propenoyl-CoA (R04432, EC 1.3.8.1). Catalysed by butyryl-CoA dehydrogenase: acads. Alternatively: Propanoyl-CoA + Oxygen <=> Propenoyl-CoA + Hydrogen peroxide (R12356, EC 1.3.3.6). Catalysed by acyl-CoA oxidase: acox3, acox1.
Step 2: Propenoyl-CoA <=> 3-Hydroxypropionyl-CoA. 3-Hydroxypropionyl-CoA <=> Propenoyl-CoA + H2O (R03045, EC 4.2.1.17). Catalysed by enoyl-CoA hydratase: echs1; enoyl-CoA hydratase / 3-hydroxyacyl-CoA dehydrogenase / 3,2-trans-enoyl-CoA isomerase: ehhadh; enoyl-CoA hydratase / long-chain 3-hydroxyacyl-CoA dehydrogenase: hadhab.
Step 3: 3-Hydroxypropionyl-CoA <=> 3-Hydroxypropanoate. 3-Hydroxypropanoate + CoA <=> 3-Hydroxypropionyl-CoA + H2O (R03158, EC 3.1.2.4). Catalysed by 3-hydroxyisobutyryl-CoA hydrolase: hibch (111218473).
Step 4: 3-Hydroxypropanoate <=> 3-Oxopropanoate. Reaction R01608. No gene is listed for this step.
Step 5: 3-Oxopropanoate <=> Acetyl-CoA. 3-Oxopropanoate + CoA + NAD+ <=> Acetyl-CoA + CO2 + NADH + H+ (R00705, EC 1.2.1.18, 1.2.1.27). Catalysed by malonate-semialdehyde dehydrogenase (acetylating) / methylmalonate-semialdehyde dehydrogenase: aldh6a1 (111225822), 111238551. Alternatively: 3-Oxopropanoate + CoA + NADP+ <=> Acetyl-CoA + CO2 + NADPH + H+ (R00706, EC 1.2.1.18). Catalysed by malonate-semialdehyde dehydrogenase (acetylating) / methylmalonate-semialdehyde dehydrogenase: aldh6a1, 111238551.

## Heme biosynthesis, bacteria, glutamyl-tRNA => coproporphyrin III => heme (module M00926, partly present)
Step 1: L-Glutamyl-tRNA(Glu) <=> (S)-4-Amino-5-oxopentanoate. Reaction R04109. No gene is listed for this step.
Step 2: (S)-4-Amino-5-oxopentanoate <=> 5-Aminolevulinate. Reaction R02272. No gene is listed for this step.
Step 3: 5-Aminolevulinate <=> Porphobilinogen. Reaction R00036 (alad), as in step 2 of module M00868.
Step 4: Porphobilinogen <=> Hydroxymethylbilane. Reaction R00084 (hmbs), as in step 3 of module M00868.
Step 5: Hydroxymethylbilane <=> Uroporphyrinogen III. Reaction R03165 (uros), as in step 4 of module M00868.
Step 6: Uroporphyrinogen III <=> Coproporphyrinogen III. Reaction R03197 (urod), as in step 5 of module M00868.
Step 7: Coproporphyrinogen III <=> Coproporphyrin III. Coproporphyrinogen III + 3 Oxygen <=> Coproporphyrin III + 3 Hydrogen peroxide (R04178, EC 1.3.3.15). Catalysed by protoporphyrinogen/coproporphyrinogen III oxidase: ppox.
Step 8: Coproporphyrin III <=> Fe-coproporphyrin III. Fe-coproporphyrin III + 2 H+ <=> Coproporphyrin III + Fe2+ (R11329, EC 4.99.1.9). Catalysed by protoporphyrin/coproporphyrin ferrochelatase: fech.
Step 9: Fe-coproporphyrin III <=> Heme. Reaction R11522. No gene is listed for this step.

## C19-Steroid hormone biosynthesis (androgen backdoor pathway), pregnenolone => androsterone => dihydrotestosterone (module M00977, partly present)
Step 1: Pregnenolone <=> 17alpha-Hydroxypregnenolone. Reaction R03783 (111233121, cyp17a1), as in step 1 of module M00110.
Step 2: 17alpha-Hydroxypregnenolone <=> 17alpha-Hydroxyprogesterone. 17alpha-Hydroxypregnenolone + NAD+ <=> 17alpha-Hydroxyprogesterone + NADH + H+ (R03327, EC 1.1.1.145, 5.3.3.1). Catalysed by 3beta-hydroxy-Delta5-steroid dehydrogenase / steroid Delta-isomerase: hsd3b1.
Step 3: 17alpha-Hydroxyprogesterone <=> 5alpha-Pregnan-17alpha-ol-3,20-dione. 5alpha-Pregnan-17alpha-ol-3,20-dione + NADP+ <=> 17alpha-Hydroxyprogesterone + NADPH + H+ (R13215, EC 1.3.1.22). Catalysed by 3-oxo-5-alpha-steroid 4-dehydrogenase 1: srd5a1.
Step 4: 5alpha-Pregnan-17alpha-ol-3,20-dione <=> 5alpha-Pregnane-3alpha,17alpha-diol-20-one. Reaction R13216 or R13217. No gene is listed for this step.
Step 5: 5alpha-Pregnane-3alpha,17alpha-diol-20-one <=> Androsterone. 5alpha-Pregnane-3alpha,17alpha-diol-20-one + [Reduced NADPH---hemoprotein reductase] + Oxygen <=> Androsterone + Acetate + [Oxidized NADPH---hemoprotein reductase] + H2O (R13218, EC 1.14.14.32). Catalysed by steroid 17alpha-monooxygenase / 17alpha-hydroxyprogesterone deacetylase: 111233121, cyp17a1.
Step 6: Androsterone <=> Androstan-3alpha,17beta-diol. Androsterone + NADPH + H+ <=> Androstan-3alpha,17beta-diol + NADP+ (R13219, EC 1.1.1.64). Catalysed by testosterone 17beta-dehydrogenase (NADP+): hsd17b3.
Step 7: Androstan-3alpha,17beta-diol <=> Dihydrotestosterone. Androstan-3alpha,17beta-diol + NAD+ <=> Dihydrotestosterone + NADH + H+ (R04330, EC 1.1.1.-). Catalysed by 11-cis-retinol dehydrogenase / 3alpha-hydroxysteroid dehydrogenase: rdh5 (111233581).

## O-glycan biosynthesis, mucin type core (module M00056, partly present)
Step 1: [Protein]-L-serine + UDP-N-acetyl-D-galactosamine <=> Tn antigen. UDP-N-acetyl-D-galactosamine + [Protein]-L-serine <=> UDP + Tn antigen (R05907, EC 2.4.1.41). Catalysed by polypeptide N-acetylgalactosaminyltransferase: galnt17 (111216906), 111217271, galnt3 (111218312), galnt13 (111218549), galnt5 (111218843), galnt2 (111218963), galnt6 (111219065), 111219215, 111221329, 111222513, galnt4 (111223003), galnt12 (111223208), galnt15 (111223300), 111224898, 111225169, 111225246, galnt16 (111226026), galnt9 (111228235), galnt7 (111230478), galnt14 (111231678), galnt18b (111236570), galnt1 (111236776), galnt11 (111236870).
Step 2: Tn antigen <=> Thomsen-Friedenreich antigen. UDP-D-galactose + Tn antigen <=> UDP + Thomsen-Friedenreich antigen (R05908, EC 2.4.1.122). Catalysed by glycoprotein-N-acetylgalactosamine 3-beta-galactosyltransferase: c1galt1la (111219067), c1galt1a (111220839), c1galt1lb (111221437); C1GALT1-specific chaperone 1: c1galt1c1 (111232603).
Step 3: Thomsen-Friedenreich antigen <=> (Gal)1 (GalNAc)1 (GlcNAc)1 (Ser/Thr)1. UDP-N-acetyl-D-glucosamine + Thomsen-Friedenreich antigen <=> UDP + G00025 (R05912, EC 2.4.1.102). Catalysed by beta-1,3-galactosyl-O-glycosyl-glycoprotein beta-1,6-N-acetylglucosaminyltransferase: 111230816, 111230818; N-acetylglucosaminyltransferase 3, mucin type: gcnt3 (111228715); beta-1,6-N-acetylglucosaminyltransferase 4: 111217846, gcnt4 (111229285).
Step 4: From the product of step 1: Tn antigen <=> (GalNAc)1 (GlcNAc)1 (Ser/Thr)1. Reaction R05909. No gene is listed for this step.
Step 5: (GalNAc)1 (GlcNAc)1 (Ser/Thr)1 <=> (GalNAc)1 (GlcNAc)2 (Ser/Thr)1. UDP-N-acetyl-D-glucosamine + G00028 <=> UDP + G00029 (R05915, EC 2.4.1.148). Catalysed by N-acetylglucosaminyltransferase 3, mucin type: gcnt3.
Step 6: From the product of step 1: Tn antigen <=> (GalNAc)1 (GlcNAc)1 (Ser/Thr)1. UDP-N-acetyl-D-glucosamine + Tn antigen <=> UDP + G00031 (R05910, EC 2.4.1.102). Catalysed by beta-1,3-galactosyl-O-glycosyl-glycoprotein beta-1,6-N-acetylglucosaminyltransferase: 111230816, 111230818.

## NAD biosynthesis, aspartate => quinolinate => NAD (module M00115, partly present)
Step 1: L-Aspartate <=> Iminoaspartate. L-Aspartate + NAD+ <=> Iminoaspartate + NADH + H+ (R07410, EC 1.4.1.21). Catalysed by aspartate dehydrogenase: aspdh (111230271). Alternatively: L-Aspartate + NADP+ <=> Iminoaspartate + NADPH + H+ (R07407, EC 1.4.1.21). Catalysed by aspartate dehydrogenase: aspdh.
Step 2: Iminoaspartate <=> Quinolinate. Reaction R04292. No gene is listed for this step.
Step 3: Quinolinate <=> Nicotinate D-ribonucleotide. Reaction R03348 (qprt), as in step 7 of module M00912.
Step 4: Nicotinate D-ribonucleotide <=> Deamino-NAD+. Reaction R03005 (111219043, 111228918, nmnat2), as in step 8 of module M00912.
Step 5: Deamino-NAD+ <=> NAD+. Reaction R00257 (nadsyn1), as in step 9 of module M00912.

## Lipoic acid biosynthesis, plants and bacteria, octanoyl-ACP => dihydrolipoyl-E2/H (module M00881, partly present)
Step 1: Octanoyl-[acp] <=> [Lipoyl-carrier protein E2]-N6-octanoyl-L-lysine. Octanoyl-[acp] + Lipoyl-carrier protein E2 <=> [Lipoyl-carrier protein E2]-N6-octanoyl-L-lysine + Acyl-carrier protein (R12427, EC 2.3.1.181). Catalysed by lipoyltransferase 1: lipt1.
Step 2: [Lipoyl-carrier protein E2]-N6-octanoyl-L-lysine <=> Enzyme N6-(dihydrolipoyl)lysine. [Lipoyl-carrier protein E2]-N6-octanoyl-L-lysine + [Fe-S] cluster scaffold protein carrying a [4Fe-4S]2+ cluster + 2 S-Adenosyl-L-methionine + 2 Reduced [2Fe-2S] ferredoxin + 8 H+ <=> Enzyme N6-(dihydrolipoyl)lysine + [Fe-S] cluster scaffold protein + 2 Hydrogen sulfide + 4 Fe2+ + 2 L-Methionine + 2 5'-Deoxyadenosine + 2 Oxidized [2Fe-2S] ferredoxin (R12423, EC 2.8.1.8). Catalysed by lipoyl synthase: lias.
Step 3: From the substrate of step 1: Octanoyl-[acp] <=> [Glycine cleavage system H]-N6-octanoyl-L-lysine. Reaction R12428 (lipt2), as in step 1 of module M00883.
